Xylene degradation in an organism or community that the file does not name
Subsystem of Automatically generated from KEGG database (eljungqvist/eciGEL), a genome-scale metabolic model of an organism or community that the file does not name. It holds 6 reactions and 2 genes.

1. p-cumic aldehyde:NAD+ oxidoreductase (R05235), EC 1.2.1.29
   H2O + NAD+ + 4-Isopropylbenzaldehyde -> NADH + H+ + p-Cumate  (cytosol)
   Genes: IB49_05715
   Note: Included by getKEGGModelForOrganism (using HMMs)

2. cis-2,3-dihydroxy-2,3-dihydro-p-cumate:NAD+ oxidoreductase (R05240), EC 1.3.1.58
   NAD+ + cis-2,3-Dihydroxy-2,3-dihydro-p-cumate -> NADH + H+ + 2,3-Dihydroxy-p-cumate  (cytosol)
   Genes: IB49_00240
   Note: Included by getKEGGModelForOrganism (using HMMs)

3. p-Methylbenzaldehyde:NADP+ oxidoreductase (R05289), EC 1.2.1.7, 1.2.1.28
   H2O + NADP+ + p-Tolualdehyde -> NADPH + 2 H+ + Toluate  (cytosol)
   Genes: IB49_05715
   Note: Included by getKEGGModelForOrganism (using HMMs)

4. 2-hydroxy-5-methyl-cis,cis-muconic semialdehyde:NAD+ 6-oxidoreductase (R05353), EC 1.2.1.85
   H2O + NAD+ + 2-Hydroxy-5-methyl-cis,cis-muconic semialdehyde -> NADH + H+ + 2-Hydroxy-5-methyl-cis,cis-muconate  (cytosol)
   Genes: IB49_05715
   Note: Included by getKEGGModelForOrganism (using HMMs)

5. rxn03934 (R05663), EC 1.2.1.7, 1.2.1.28
   H2O + NADP+ + 2-Methylbenzaldehyde -> NADPH + H+ + o-Toluate  (cytosol)
   Genes: IB49_05715
   Note: Included by getKEGGModelForOrganism (using HMMs)

6. rxn03935 (R05664), EC 1.2.1.7, 1.2.1.28
   H2O + NADP+ + 3-Methylbenzaldehyde -> NADPH + H+ + m-Methylbenzoate  (cytosol)
   Genes: IB49_05715
   Note: Included by getKEGGModelForOrganism (using HMMs)

Genes: IB49_05715, IB49_00240